A KEGG organism pathway
Organism: Klebsiella sp. X13 (Prokaryotes > Bacteria > Enterobacteria > Klebsiella)
Genes are placed on KEGG's reference pathway by orthology. The organism may not use every step.

Interactions and regulation (reference wiring, genes placed by orthology):
* Key: -> activation, -| inhibition, => induced expression, =| repressed expression, --- binding, -+- dissociation, ..> indirect effect, -/- lost interaction, ... state change.
* Maltose -> DSD31_24250 [malE]
* D-Ribose -> DSD31_00935 [rbsB] group (DSD31_00935 [rbsB], DSD31_08765 [rbsB], DSD31_08955 [rbsB], DSD31_12465 [rbsB], DSD31_18405 [rbsB], DSD31_23950 [rbsB], DSD31_25615 [rbsB])
* D-Galactose -> DSD31_07970 [mglB]
* Dipeptide -> DSD31_01150 [dppA]/DSD31_13670 [dppA]/DSD31_13835 [dppA]

Genes:
* DSD31_24250: maltose/maltodextrin ABC transporter substrate-binding protein MalE [K10108]
* DSD31_00935: sugar ABC transporter substrate-binding protein [K10439]
* DSD31_08765: sugar ABC transporter substrate-binding protein [K10439]
* DSD31_08955: ABC transporter substrate-binding protein [K10439]
* DSD31_12465: sugar ABC transporter substrate-binding protein [K10439]
* DSD31_18405: ABC transporter substrate-binding protein [K10439]
* DSD31_23950: transcriptional regulator [K10439]
* DSD31_25615: ribose ABC transporter substrate-binding protein RbsB [K10439]
* DSD31_07970: galactose/glucose ABC transporter substrate-binding protein MglB [K10540]
* DSD31_01150: ABC transporter substrate-binding protein [K12368]
* DSD31_13670: ABC transporter substrate-binding protein [K12368]
* DSD31_13835: ABC transporter substrate-binding protein [K12368]

This pathway is Bacterial chemotaxis - Klebsiella sp. X13.
KEGG pathway rao02030
Class: Cellular Processes > Cell motility

Chemotaxis is the process by which cells sense chemical gradients in their environment and then move towards more favorable conditions. In chemotaxis, events at the receptors control autophosphorylation of the CheA histidine kinase, and the phosphohistidine is the substrate for the response regulator CheY, which catalyzes the transfer of the phosphoryl group to a conserved aspartate. The resulting CheY-P can interact with the switch mechanism in the motor. This interaction causes a change in behavior, such as in direction or speed of rotation of flagella.
